AGORA2 Haemophilus influenzae NT127: genome-scale metabolic model of Haemophilus influenzae NT127 (version 2.01)
AGORA2 reconstructs the metabolism of human-associated microbes: drafts from KBase/ModelSEED refined with the DEMETER pipeline (Heinken et al. 2023, PMID 36658342).

The model has 1370 reactions, 1209 metabolites and 548 genes. Metabolites by compartment: cytoplasm 941, extracellular 134, periplasm 134.
Reactions are grouped by the subsystem they have in other AGORA2 strains.

Subsystems (reactions, genes):
- Transport, periplasmatic: 269, 0
- Glycerophospholipid metabolism: 175, 18
- Exchange/demand reaction: 149, 103
- Fatty acid synthesis: 109, 6
- Nucleotide interconversion: 69, 29
- Cell wall biosynthesis: 42, 19
- Lipopolysaccharide biosynthesis: 30, 15
- Valine, leucine, and isoleucine metabolism: 23, 14
- Glycolysis/gluconeogenesis: 22, 19
- Folate metabolism: 22, 17
- Respiration: 21, 5
- Ubiquinone and other terpenoid-quinone biosynthesis: 20, 10
- Pyrimidine synthesis: 20, 14
- Methionine and cysteine metabolism: 18, 18
- Peptide metabolism: 18, 5
- Pentose phosphate pathway: 17, 15
- Citric acid cycle: 16, 16
- Pyruvate metabolism: 16, 17
- Biotin metabolism: 15, 8
- Arginine and proline metabolism: 14, 16
- Terpenoid backbone biosynthesis: 14, 8
- Vitamin B2 metabolism: 13, 12
- Glycine, serine, alanine, and threonine metabolism: 13, 14
- Pyrimidine catabolism: 12, 7
- Aminosugar metabolism: 11, 11
- CoA synthesis: 11, 6
- Purine synthesis: 11, 10
- Histidine metabolism: 11, 9
- Phenylalanine metabolism: 11, 14
- Vitamin B6 metabolism: 10, 9
- Thiamine metabolism: 10, 7
- NAD metabolism: 10, 6
- Purine catabolism: 9, 8
- Vitamin B12 metabolism: 9, 0
- Fructose and mannose metabolism: 9, 5
- Lysine metabolism: 8, 7
- Pentose and glucuronate interconversions: 8, 8
- Urea cycle: 8, 1
- Alanine and aspartate metabolism: 8, 9
- Tryptophan metabolism: 8, 10
- Starch and sucrose metabolism: 7, 4
- Sulfur metabolism: 6, 2
- Drug metabolism: 5, 2
- Heme synthesis: 5, 1
- Propanoate metabolism: 4, 6
- Nucleotide salvage pathway: 4, 6
- Glutamate metabolism: 4, 4
- Glutathione metabolism: 4, 7
- Cholesterol metabolism: 4, 3
- Galactose metabolism: 4, 4
- Tyrosine metabolism: 4, 6
- Tetrahydrobiopterin metabolism: 3, 2
- Glyoxylate and dicarboxylate metabolism: 3, 6
- Inositol phosphate metabolism: 3, 1
- ROS detoxification: 3, 3
- Fatty acid oxidation: 2, 2
- Nucleotide sugar metabolism: 2, 1
- tRNA Charging: 2, 1
- Reactions with no subsystem: 2, 0
- Others: 2, 2
- Beta-alanine metabolism: 1, 0
- Butanoate metabolism: 1, 1
- N-glycan degradation: 1, 0
- Miscellaneous: 1, 1
- N-glycan metabolism: 1, 0
- Oxidative phosphorylation: 1, 1
- Selenoamino acid metabolism: 1, 1
- Unassigned: 1, 1